EMBL GEMs Pseudoxanthomonas mexicana CCH9 G4: Glyoxylate Metabolism
Organism: Pseudoxanthomonas mexicana CCH9 G4
3 reactions and 2 genes.
The model file names no subsystems; reactions are grouped by the subsystem or pathway that their identifiers have in BiGG, VMH, KEGG or MetaCyc, so a group may be only a fragment of its pathway.

1. Glycerate kinase (GLYCK), EC 2.7.1.31
   ATP + (R)-Glycerate -> 3-Phospho-D-glycerate + ADP + H+  (cytosol)
   Genes: WP_083537708.1

2. Glycolate dehydrogenase (NAD) (GLYCLTDx), EC 1.1.1.79
   Glyoxylate + H+ + NADH -> Glycolate + NAD+  (cytosol)
   Genes: WP_062353478.1

3. Glycolate dehydrogenase (NADP) (GLYCLTDy), EC 1.1.1.79
   Glyoxylate + H+ + NADPH -> Glycolate + NADP+  (cytosol)
   Genes: WP_062353478.1